Galactose metabolism in Streptococcus pneumoniae SPN034156
Subsystem of AGORA2 Streptococcus pneumoniae SPN034156, a genome-scale metabolic model of Streptococcus pneumoniae SPN034156, version 2.01. It holds 10 reactions and 14 genes.

1. 6-phospho-beta-galactosidase, EC 3.2.1.85
   Water + Lactose 6-phosphate <=> 6-Phospho-D-galactose + D-glucose  (cytosol)

2. 6-phospho-beta-galactosidase, EC 3.2.1.85
   Water + Lactose 6-phosphate <=> 6-Phospho-D-galactose + beta D-glucose  (cytosol)
   Genes: SPN034156_RS08360 or SPN034156_RS00790
   MetaNetX MNXR59466

3. galactose-6-phosphate isomerase, EC 5.3.1.26
   6-Phospho-D-galactose <=> D-Tagatose 6-phosphate  (cytosol)
   Genes: SPN034156_RS00825 or SPN034156_RS00820
   MetaNetX MNXR55526

4. b-galactosidase, EC 3.2.1.23
   Water + Lactose => D-Galactose + D-glucose  (cytosol)
   Genes: SPN034156_RS06540 or SPN034156_RS09105
   MetaNetX MNXR93705

5. Galactokinase, EC 2.7.1.6
   ATP + D-Galactose => ADP + D-galactopyranose 1-phosphate + proton  (cytosol)
   Genes: SPN034156_RS03790
   MetaNetX MNXR32659

6. Galactose-1-Phosphate Uridylyltransferase, EC 2.7.7.10, 2.7.7.64
   D-galactopyranose 1-phosphate + proton + UTP <=> Diphosphate + UDP-D-galactose(2-)  (cytosol)
   Genes: SPN034156_RS03785
   Rhea 14212; KEGG R00502; MetaNetX MNXR100014

7. UDPglucose 4-Epimerase, EC 5.1.3.2
   UDPglucose <=> UDP-D-galactose(2-)  (cytosol)
   Genes: SPN034156_RS02685 or SPN034156_RS11225 or SPN034156_RS03855
   KEGG R00291; MetaNetX MNXR105057

8. UDPglucose-Hexose-1-Phosphate Uridylyltransferase, EC 2.7.7.12
   D-galactopyranose 1-phosphate + UDPglucose <=> D-Glucose 1-phosphate + UDP-D-galactose(2-)  (cytosol)
   KEGG R00955; MetaNetX MNXR105090

9. UTP-Glucose-1-Phosphate Uridylyltransferase, EC 2.7.7.9
   D-Glucose 1-phosphate + proton + UTP <=> Diphosphate + UDPglucose  (cytosol)
   Genes: SPN034156_RS05245 or SPN034156_RS07885
   MetaNetX MNXR69105

10. Tagatose-bisphosphate aldolase, EC 4.1.2.40
   D-Tagatose 1,6-biphosphate <=> Dihydroxyacetone phosphate + Glyceraldehyde 3-phosphate  (cytosol)
   Genes: SPN034156_RS00810
   MetaNetX MNXR51075

Genes: SPN034156_RS08360, SPN034156_RS00790, SPN034156_RS00825, SPN034156_RS00820, SPN034156_RS03790, SPN034156_RS03785, SPN034156_RS05245, SPN034156_RS07885, SPN034156_RS06540, SPN034156_RS09105, SPN034156_RS00810, SPN034156_RS02685, SPN034156_RS11225, SPN034156_RS03855